Path2Models BMID000000140531: Reactions with no subsystem (part 6 of 6)
Organism: Escherichia coli O127:H6 (strain E2348/69 / EPEC)
931 reactions and 727 genes.

769. RXN-13805
   hexadecanedioyl-CoA: C37H60N7O19P3S + sn-glycerol 3-phosphate(2-) ⇌ CoA + 1-C16:0-DCA-2-LPA: C19H35O9P  (intracellular)
   Genes: MetaCyc_GJAO_1219_MONOMER or MetaCyc_GJAO_3473_MONOMER or MetaCyc_GJAO_4535_MONOMER

770. MNXR63856_i
   sn-glycerol 1-phosphate(2-) + a diacylglycerol prolipoprotein ⇌ a prolipoprotein + sn-glycerol 3-phosphate(2-)  (intracellular)
   Genes: MetaCyc_GJAO_3208_MONOMER

771. MNXR61799_i, EC 3.4.23.36
   a prolipoprotein + H2O ⇌ a cleaved lipoprotein signal peptide + lipoprotein  (intracellular)
   Genes: MetaCyc_GJAO_3721_MONOMER

772. MNXR55516_i, EC 1.1.5.3, 1.1.99.5
   Ubiquinone-8 + sn-glycerol 3-phosphate(2-) ⇌ ubiquinol-8 + glycerone phosphate  (intracellular)
   Genes: MetaCyc_GJAO_2463_MONOMER or MetaCyc_GJAO_2464_MONOMER or MetaCyc_GJAO_2465_MONOMER or MetaCyc_GJAO_3806_MONOMER

773. Phosphoenolpyruvate:glycerone phosphotransferase (MNXR1539_i), EC 2.7.1.121
   pyruvate + glycerone phosphate ⇌ glycerone + phosphoenolpyruvate  (intracellular)
   Genes: MetaCyc_GJAO_1364_MONOMER or MetaCyc_GJAO_1365_MONOMER or MetaCyc_GJAO_1366_MONOMER

774. MNXR37937_i, EC 4.1.2.-
   glycerone + D-glyceraldehyde 3-phosphate ⇌ beta-D-fructofuranose 6-phosphate(2-)  (intracellular)
   Genes: MetaCyc_GJAO_807_MONOMER or MetaCyc_GJAO_4420_MONOMER

775. MNXR37936_i, EC 5.1.3.-
   beta-D-fructofuranose 6-phosphate(2-) ⇌ D-allulose-6-phosphate  (intracellular)
   Genes: MetaCyc_GJAO_4594_MONOMER

776. MNXR24157_i, EC 5.3.1.-
   D-allose-6-phosphate ⇌ D-allulose-6-phosphate  (intracellular)
   Genes: MetaCyc_GJAO_4599_MONOMER

777. MNXR62064_i, EC 2.7.8.20
   an MDO-6-(glycerophospho)-D-glucose + 1,2-diacyl-sn-glycerol ⇌ an MDO-O-glucose + sn-glycerol 3-phosphate(2-)  (intracellular)
   Genes: MetaCyc_GJAO_4843_MONOMER

778. TDPFUCACTRANS-RXN.c (MNXR38079_i), EC 2.3.1.-, 2.3.1.210
   H(+) + CoA + dTDP-4-acetamido-4,6-dideoxy-D-galactose ⇌ dTDP-4-amino-4,6-dideoxy-D-galactose + acetyl-CoA(4-)  (intracellular)
   Genes: MetaCyc_GJAO_4240_MONOMER

779. MNXR19372_i, EC 2.3.1.128
   CoA + a ribosomal protein-N-acetyl-L-alanine ⇌ acetyl-CoA(4-) + a ribosomal protein-L-alanine  (intracellular)
   Genes: MetaCyc_GJAO_1191_MONOMER or MetaCyc_GJAO_4858_MONOMER

780. O3-Acetyl-L-serine acetate-lyase (adding hydrogen sulfide) (MNXR15376_i), EC 2.5.1.47
   2 H(+) + acetate + L-selenocysteine zwitterion ⇌ H(+) + O-acetyl-L-serine zwitterion + hydrogen selenide  (intracellular)
   Genes: MetaCyc_GJAO_2688_MONOMER or MetaCyc_GJAO_2694_MONOMER or MetaCyc_GJAO_3982_MONOMER

781. MNXR24137_i, EC 3.2.2.27
   uracil + an AP(apurinic or apyrimidinic) site created by glycosylic bond cleavage ⇌ a DNA with uracil  (intracellular)
   Genes: MetaCyc_GJAO_2951_MONOMER

782. MNXR20332_i, EC 5.3.3.8
   a cis-3-enoyl-CoA ⇌ a trans-2-enoyl-CoA  (intracellular)
   Genes: MetaCyc_GJAO_2559_MONOMER

783. MNXR22800_i
   2 a biotinylated [BCCP monomer] ⇌ a biotinylated [BCCP dimer]  (intracellular)

784. MNXR62592_i, EC 2.4.1.25
   alpha-maltotriose + glucan ⇌ D-glucopyranose + glucan  (intracellular)
   Genes: MetaCyc_GJAO_3797_MONOMER

785. MNXR37225_i, EC 3.1.1.11
   H2O + a pectin ⇌ methanol + a pectate  (intracellular)
   Genes: MetaCyc_GJAO_679_MONOMER

786. MNXR22497_i, EC 3.1.1.11
   methanol + a homogalacturonan ⇌ methylesterified 1,4-α-D-galacturonosyl + H2O  (intracellular)
   Genes: MetaCyc_GJAO_679_MONOMER

787. MNXR21002_i, EC 3.1.1.1
   H(+) + methanol + indole-3-acetate ⇌ methyl indole-3-acetate + H2O  (intracellular)
   Genes: MetaCyc_GJAO_3793_MONOMER

788. MNXR62209_i, EC 3.1.1.1
   H2O + methyl (-)-jasmonate ⇌ H(+) + methanol + jasmonate  (intracellular)
   Genes: MetaCyc_GJAO_3793_MONOMER

789. MNXR24752_i, EC 3.1.1.1
   H(+) + methanol + salicylate ⇌ methyl salicylate + H2O  (intracellular)
   Genes: MetaCyc_GJAO_3793_MONOMER

790. MNXR61873_i, EC 3.1.1.29
   H2O + N-substituted aminoacyl-tRNA ⇌ an N-substituted amino acid + polynucleotide  (intracellular)
   Genes: MetaCyc_GJAO_1369_MONOMER

791. Phosphoprotein phosphohydrolase (MNXR59120_i), EC 3.1.3.16
   H2O + a phosphoprotein ⇌ protein polypeptide chain + phosphate  (intracellular)
   Genes: MetaCyc_GJAO_3106_MONOMER

792. ATP:protein phosphotransferase (MNXR59119_i), EC 2.7.1.13, 2.7.11.1, 2.7.11.10, 2.7.11.11, 2.7.11.12, 2.7.11.13, 2.7.11.17, 2.7.11.21, 2.7.11.22, 2.7.11.24, 2.7.11.25, 2.7.11.30, 2.7.11.8, 2.7.11.9, 2.7.12.1, 2.7.12.2
   ATP + protein polypeptide chain ⇌ a phosphoprotein + ADP  (intracellular)
   Genes: MetaCyc_GJAO_4325_MONOMER

793. S-(2-Hydroxyacyl)glutathione hydrolase (MNXR59599_i), EC 3.1.2.6
   H2O + S-(2-hydroxyacyl)glutathione ⇌ glutathione + 2-hydroxy carboxylate  (intracellular)
   Genes: MetaCyc_GJAO_221_MONOMER

794. MNXR63158_i, EC 2.5.1.18
   glutathione + 4-hydroxynon-2-enal ⇌ 4-hydroxy-2-nonenal-glutathione conjugate  (intracellular)
   Genes: MetaCyc_GJAO_820_MONOMER or MetaCyc_GJAO_2521_MONOMER or MetaCyc_GJAO_3395_MONOMER or MetaCyc_GJAO_3983_MONOMER

795. MNXR61974_i, EC 2.5.1.18
   H(+) + 2,4-dinitrophenyl-S-glutathione + Cl(-) ⇌ 1-chloro-2,4-dinitrobenzene + glutathione  (intracellular)
   Genes: MetaCyc_GJAO_820_MONOMER or MetaCyc_GJAO_2521_MONOMER or MetaCyc_GJAO_3395_MONOMER or MetaCyc_GJAO_3983_MONOMER

796. MNXR20437_i, EC 2.5.1.18
   glutathione + RX ⇌ HX + a glutathione-toxin conjugate  (intracellular)
   Genes: MetaCyc_GJAO_820_MONOMER or MetaCyc_GJAO_2521_MONOMER or MetaCyc_GJAO_3395_MONOMER or MetaCyc_GJAO_3983_MONOMER

797. MNXR57496_i, EC 1.11.1.11
   H(+) + ascorbate + L-dehydroascorbate ⇌ 2 Ascorbate radical  (intracellular)

798. MNXR56782_i, EC 1.11.1.11
   2 H2O + 2 Ascorbate radical ⇌ 2 H(+) + 2 ascorbate + hydrogen peroxide  (intracellular)

799. MNXR22154_i, EC 1.11.1.11
   H(+) + 2 ascorbate + hydrogen peroxide ⇌ ascorbate + 2 H2O + L-dehydroascorbate  (intracellular)

800. citrate hydroxymutase (MNXR30608_i), EC 4.2.1.3
   isocitrate(3-) ⇌ citrate  (intracellular)
   Genes: E2348C_0121 or E2348C_0648 or E2348C_1468

801. 3-isopropylmalate dehydratase (MNXR6217_i), EC 4.2.1.33
   (2S)-2-isopropylmalate(2-) ⇌ (2R,3S)-3-isopropylmalate(2-)  (intracellular)
   Genes: E2348C_0077 or E2348C_0076 or MetaCyc_GJAO_79_MONOMER or MetaCyc_GJAO_80_MONOMER

802. MNXR62778_i
   H(+) + H2O + N-methylmyosmine ⇌ H(+) + pseudooxynicotine  (intracellular)

803. MNXR20666_i, EC 3.1.3.48
   H2O + a protein-L-tyrosine phosphate ⇌ a [protein]-L-tyrosine + phosphate  (intracellular)
   Genes: MetaCyc_GJAO_1001_MONOMER or MetaCyc_GJAO_2278_MONOMER

804. MNXR19561_i, EC 2.7.10.1, 2.7.10.2
   H(+) + ADP + a protein-L-tyrosine phosphate ⇌ ATP + a [protein]-L-tyrosine  (intracellular)
   Genes: MetaCyc_GJAO_2277_MONOMER

805. MNXR62124_i
   (S)-4,5-dihydroxypentane-2,3-dione ⇌ (2R,4S)-2-methyl-2,4-dihydroxydihydrofuran-3-one  (intracellular)

806. MNXR62125_i
   H2O + (2R,4S)-2-methyl-2,4-dihydroxydihydrofuran-3-one ⇌ (2R,4S)-2-methyltetrahydrofuran-2,3,3,4-tetrol  (intracellular)

807. MNXR19906_i, EC 3.4.21.88
   cleaved repressor LexA ⇌ repressor LexA  (intracellular)
   Genes: MetaCyc_GJAO_4537_MONOMER

808. MNXR5721_i, EC 2.7.1.53
   H(+) + L-xylulose 5-phosphate(2-) + ADP ⇌ L-xylulose + ATP  (intracellular)
   Genes: MetaCyc_GJAO_3974_MONOMER

809. MNXR22478_i, EC 3.2.1.1
   starch + H2O ⇌ a large-branched glucan  (intracellular)
   Genes: MetaCyc_GJAO_2112_MONOMER or MetaCyc_GJAO_3964_MONOMER

810. MNXR9194_i, EC 5.4.99.29
   a 23S rRNA pseudouridine746 ⇌ a 23S rRNA uridine746  (intracellular)
   Genes: MetaCyc_GJAO_1317_MONOMER or MetaCyc_GJAO_2967_MONOMER or MetaCyc_GJAO_4515_MONOMER

811. MNXR24149_i, EC 3.5.2.-
   H2O + phenylhydantoin ⇌ corresponding carbamoyl amino acid  (intracellular)
   Genes: MetaCyc_GJAO_3239_MONOMER

812. MNXR9199_i, EC 5.4.99.22
   a pseudouridine2605 in 23S rRNA ⇌ a 23S rRNA uridine2605  (intracellular)
   Genes: MetaCyc_GJAO_1317_MONOMER or MetaCyc_GJAO_2967_MONOMER or MetaCyc_GJAO_4515_MONOMER

813. MNXR21744_i, EC 5.4.99.23
   a 23S rRNA pseudouridine1911/1915/1917 ⇌ a 23S rRNA uridine1911/1915/1917  (intracellular)
   Genes: MetaCyc_GJAO_1317_MONOMER or MetaCyc_GJAO_2967_MONOMER or MetaCyc_GJAO_4515_MONOMER

814. MNXR9197_i, EC 5.4.99.20
   a 23S rRNA pseudouridine2457 ⇌ a 23S rRNA uridine2457  (intracellular)
   Genes: MetaCyc_GJAO_1317_MONOMER or MetaCyc_GJAO_2967_MONOMER or MetaCyc_GJAO_4515_MONOMER

815. MNXR21745_i, EC 5.4.99.24
   a 23S rRNA pseudouridine955/2504/2580 ⇌ a 23S rRNA uridine955/2504/2580  (intracellular)
   Genes: MetaCyc_GJAO_1214_MONOMER or MetaCyc_GJAO_1317_MONOMER or MetaCyc_GJAO_2967_MONOMER or MetaCyc_GJAO_4515_MONOMER

816. MNXR9198_i, EC 5.4.99.21
   a 23S rRNA pseudouridine2604 ⇌ a uridine2604 in 23S rRNA  (intracellular)
   Genes: MetaCyc_GJAO_1317_MONOMER or MetaCyc_GJAO_2967_MONOMER or MetaCyc_GJAO_4515_MONOMER

817. MNXR32942_i, EC 5.3.1.5
   aldehydo-D-xylose ⇌ D-xylulose  (intracellular)
   Genes: MetaCyc_GJAO_3958_MONOMER

818. MNXR5372_i, EC 2.7.1.17
   H(+) + D-xylulose 5-phosphate(2-) + ADP ⇌ ATP + D-xylulose  (intracellular)
   Genes: MetaCyc_GJAO_2306_MONOMER or MetaCyc_GJAO_3957_MONOMER

819. MNXR11325_i, EC 2.7.8.26
   H(+) + GMP(3-) + adenosylcobalamin 5'-phosphate ⇌ adenosylcobinamide-GDP + alpha-ribazole 5'-phosphate(2-)  (intracellular)
   Genes: MetaCyc_GJAO_2199_MONOMER

820. MNXR20632_i, EC 2.7.11.5
   a phosphorylated isocitrate dehydrogenase + ADP ⇌ an isocitrate dehydrogenase + ATP  (intracellular)
   Genes: MetaCyc_GJAO_4497_MONOMER

821. MNXR49556_i
   an epoxyqueuosine34 in tRNA ⇌ queuosine at position 34 of a tRNA  (intracellular)
   Genes: MetaCyc_GJAO_4673_MONOMER

822. MNXR61737_i, EC 3.2.2.17
   a DNA containing pyrimidine dimer + H2O ⇌ a DNA containing abasic site  (intracellular)
   Genes: MetaCyc_GJAO_4478_MONOMER

823. MNXR20028_i, EC 4.2.99.18
   a 3'-terminal unsaturated sugar + a 5'-phosphopolynucleotide ⇌ a DNA containing abasic site  (intracellular)
   Genes: MetaCyc_GJAO_1774_MONOMER

824. MNXR24435_i, EC 3.1.3.12
   trehalose-cis-keto-mono-mycolate + phosphate ⇌ 6-O-cis-keto-mycolyl-trehalose-6-phosphate + H2O  (intracellular)
   Genes: MetaCyc_GJAO_2081_MONOMER

825. MNXR24096_i, EC 1.14.13.105
   H(+) + 3-isopropenyl-6-oxoheptanoate ⇌ 7-hydroxy-4-isopropenyl-7-methyloxepan-2-one  (intracellular)

826. MNXR20792_i
   (S)-4,5-dihydroxypentane-2,3-dione ⇌ (2S,4S)-2-methyl-2,4-dihydroxydihydrofuran-3-one  (intracellular)

827. MNXR20794_i
   H2O + (2S,4S)-2-methyl-2,4-dihydroxydihydrofuran-3-one ⇌ (2S,4S)-2-methyl-2,3,3,4-tetrahydroxytetrahydrofuran  (intracellular)

828. MNXR24432_i, EC 3.1.3.12
   alpha,alpha'-trehalose 6-mycolate + phosphate ⇌ 6-O-mycolyl-trehalose-6-phosphate + H2O  (intracellular)
   Genes: MetaCyc_GJAO_2081_MONOMER

829. MNXR22398_i
   2,3-diketogulonate ⇌ 2-carboxy-L-xylonolactone  (intracellular)

830. MNXR22399_i
   H2O + 2-carboxy-L-xylonolactone ⇌ H(+) + 2-carboxy-L-threo-pentonate  (intracellular)

831. MNXR63184_i
   2-acylglycerol ⇌ a monoacylglycerol  (intracellular)

832. MNXR24436_i, EC 3.1.3.12
   trehalose-trans-keto-mono-mycolate + phosphate ⇌ 6-O-trans-keto-mycolyl-trehalose-6-phosphate + H2O  (intracellular)
   Genes: MetaCyc_GJAO_2081_MONOMER

833. MNXR24433_i, EC 3.1.3.12
   trehalose-cis-methoxy-mono-mycolate + phosphate ⇌ 6-O-cis-methoxy-mycolyl-trehalose-6-phosphate + H2O  (intracellular)
   Genes: MetaCyc_GJAO_2081_MONOMER

834. MNXR24434_i, EC 3.1.3.12
   trehalose-trans-methoxy-mono-mycolate + phosphate ⇌ 6-O-trans-methoxy-mycolyl-trehalose-6-phosphate + H2O  (intracellular)
   Genes: MetaCyc_GJAO_2081_MONOMER

835. MNXR22400_i
   cyclic- 3,4-O-oxalyl-L-threonate ⇌ cyclic-2,3-O-oxalyl-L-threonate  (intracellular)

836. MNXR63859_i, EC 3.1.11.5
   double-stranded DNA ⇌ a 5'-phosphooligonucleotide  (intracellular)
   Genes: MetaCyc_GJAO_3199_MONOMER or MetaCyc_GJAO_3200_MONOMER or MetaCyc_GJAO_3202_MONOMER

837. MNXR61645_i, EC 3.1.21.1
   double-stranded DNA ⇌ a 5' phosphodinucleotide + a 5'-phosphooligonucleotide  (intracellular)
   Genes: MetaCyc_GJAO_772_MONOMER or MetaCyc_GJAO_774_MONOMER or MetaCyc_GJAO_1467_MONOMER or MetaCyc_GJAO_3315_MONOMER or MetaCyc_GJAO_4307_MONOMER

838. MNXR20037_i, EC 5.3.3.14
   a cis-Δ3-decenoyl-[acp] ⇌ a trans-Δ2-decenoyl-[acp]  (intracellular)

839. MNXR20342_i, EC 4.2.1.59
   H2O + a trans-Δ2-decenoyl-[acp] ⇌ an (R)-3-hydroxydecanoyl-[acp]  (intracellular)

840. MNXR63919_i
   3-trans,5-cis-tetradecadienoyl-CoA ⇌ 2-trans,5-cis-tetradecadienoyl-CoA  (intracellular)

841. MNXR24269_i
   H2O + 2-trans,5-cis-tetradecadienoyl-CoA ⇌ 3-hydroxy-5-cis-tetradecenoyl-CoA  (intracellular)

842. MNXR24254_i, EC 5.1.3.-, 5.1.3.n2
   alpha-L-fucopyranose ⇌ beta-L-fucose  (intracellular)
   Genes: MetaCyc_GJAO_3178_MONOMER

843. MNXR61929_i, EC 4.1.99.3
   cyclobutadipyrimidine ⇌ DNA-Adjacent-Pyrimidines  (intracellular)
   Genes: MetaCyc_GJAO_613_MONOMER

844. MNXR61924_i, EC 5.3.1.3
   D-lyxose ⇌ D-ribulose  (intracellular)
   Genes: MetaCyc_GJAO_3176_MONOMER

845. MNXR4586_i, EC 2.7.1.16, 2.7.1.47
   H(+) + D-ribulose 5-phosphate(2-) + ADP ⇌ ATP + D-ribulose  (intracellular)

846. MNXR22021_i, EC 3.1.1.1
   H2O + salicyl-6-hydroxy-2-cyclohexene-on-oyl ⇌ H(+) + salicyl alcohol + 6-hydroxy-2-cyclohexen-one-carboxylate  (intracellular)
   Genes: MetaCyc_GJAO_3793_MONOMER

847. MNXR22022_i, EC 3.1.1.1
   H2O + benzyl-6-hydroxy-2-cyclohexene-on-oyl ⇌ H(+) + benzyl alcohol + 6-hydroxy-2-cyclohexen-one-carboxylate  (intracellular)
   Genes: MetaCyc_GJAO_3793_MONOMER

848. benzoyl-CoA:benzyl alcohol O-benzoyltransferase (MNXR9281_i), EC 2.3.1.196
   CoA + benzyl benzoate ⇌ benzoyl-CoA + benzyl alcohol  (intracellular)

849. MNXR9766_i, EC 3.1.2.23
   H2O + benzoyl-CoA ⇌ H(+) + CoA + benzoate  (intracellular)

850. MNXR21353_i
   H2O + benzyl benzoate ⇌ H(+) + benzoate + benzyl alcohol  (intracellular)

851. MNXR9190_i, EC 5.4.99.25
   a tRNA pseudouridine55 ⇌ a tRNA uridine55  (intracellular)
   Genes: MetaCyc_GJAO_3164_MONOMER

852. MNXR9191_i, EC 5.4.99.26
   a tRNA pseudouridine65 ⇌ a tRNA uridine65  (intracellular)
   Genes: MetaCyc_GJAO_3164_MONOMER

853. MNXR9192_i, EC 5.4.99.27
   a tRNA pseudouridine13 ⇌ a tRNA uridine13  (intracellular)
   Genes: MetaCyc_GJAO_3164_MONOMER

854. MNXR9193_i, EC 5.4.99.28
   a tRNA pseudouridine32 ⇌ a tRNA uridine32  (intracellular)
   Genes: MetaCyc_GJAO_3164_MONOMER

855. RXN-14026
   CMP + H2O ⇌ cytidine + phosphate  (intracellular)
   Genes: MetaCyc_GJAO_428_MONOMER or MetaCyc_GJAO_4407_MONOMER or MetaCyc_GJAO_4408_MONOMER or MetaCyc_GJAO_4410_MONOMER

856. 2-Deoxy-D-glucose 6-phosphate phosphohydrolase (MNXR33149_i), EC 3.1.3.68
   H2O + 2-deoxy-D-glucose 6-phosphate ⇌ phosphate + 2-deoxy-D-glucose  (intracellular)
   Genes: MetaCyc_GJAO_1914_MONOMER

857. MNXR24355_i
   ferric (2,3-dihydroxybenzoylserine)3 ⇌ ferric enterobactin + H2O  (intracellular)
   Genes: MetaCyc_GJAO_501_MONOMER

858. MNXR1900_i
   3 H2O + enterobactin ⇌ 3 H(+) + 3 N-(2,3-dihydroxybenzoyl)-L-serinate  (intracellular)
   Genes: MetaCyc_GJAO_501_MONOMER

859. MNXR63865_i, EC 3.4.23.51
   a C terminal 32 aminoacid peptide + a large subunit of hydrogenase 3 ⇌ a precursor of large subunit of hydrogenase 3 + H2O  (intracellular)
   Genes: MetaCyc_GJAO_3088_MONOMER

860. MNXR24194_i, EC 5.99.1.-
   a DNA segment ⇌ a DNA segment in reverse orientation  (intracellular)
   Genes: MetaCyc_GJAO_3068_MONOMER

861. MNXR24256_i, EC 5.1.3.-, 5.1.3.n3
   beta-L-rhamnopyranose ⇌ alpha-L-rhamnopyranose  (intracellular)
   Genes: MetaCyc_GJAO_4367_MONOMER

862. MNXR24324_i, EC 3.1.13.1
   AMP + RNase II substrate with no poly-A tail ⇌ RNase II poly-A substrate mRNA  (intracellular)
   Genes: MetaCyc_GJAO_1528_MONOMER or MetaCyc_GJAO_1793_MONOMER or MetaCyc_GJAO_2492_MONOMER or MetaCyc_GJAO_3647_MONOMER

863. MNXR20038_i, EC 5.3.4.1
   a protein with correct disulfide bonds ⇌ a protein with incorrect disulfide bonds  (intracellular)
   Genes: MetaCyc_GJAO_522_MONOMER or MetaCyc_GJAO_3454_MONOMER or MetaCyc_GJAO_4326_MONOMER

864. D-arabinose-5-phosphate aldose-ketose-isomerase (MNXR300_i), EC 5.3.1.13
   D-arabinose 5-phosphate ⇌ D-ribulose 5-phosphate(2-)  (intracellular)
   Genes: MetaCyc_GJAO_3071_MONOMER or MetaCyc_GJAO_3604_MONOMER

865. MNXR20574_i, EC 2.7.1.60
   H(+) + ADP + an N-acyl-D-mannosamine 6-phosphate ⇌ ATP + an N-acyl-D-mannosamine  (intracellular)
   Genes: MetaCyc_GJAO_3623_MONOMER

866. MNXR24195_i, EC 1.-.-.-
   2 H(+) + N-ethylmaleimide ⇌ N-ethylsuccinimide  (intracellular)
   Genes: MetaCyc_GJAO_1791_MONOMER

867. MNXR63918_i, EC 3.1.2.-
   H2O + 3-trans,5-cis-tetradecadienoyl-CoA ⇌ H(+) + CoA + 3-trans,5-cis-tetradecadienoate  (intracellular)
   Genes: MetaCyc_GJAO_399_MONOMER

868. ATP:1,6-anhydro-N-acetylmuramate 6-phosphotransferase (MNXR726_i), EC 2.7.1.170
   H2O + 1,6-anhydro-N-acetyl-beta-muramate + ATP ⇌ H(+) + N-acetyl-beta-muramate 6-phosphate + ADP  (intracellular)
   Genes: MetaCyc_GJAO_1781_MONOMER

869. MNXR48354_i, EC 5.4.99.12
   a tRNA pseudouridine38-40 ⇌ a tRNA uridine38-40  (intracellular)
   Genes: MetaCyc_GJAO_60_MONOMER or MetaCyc_GJAO_2537_MONOMER or MetaCyc_GJAO_3121_MONOMER or MetaCyc_GJAO_3164_MONOMER or MetaCyc_GJAO_3573_MONOMER

870. MNXR24206_i, EC 2.7.7.-
   an insertion sequence element IS30 ⇌ an insertion sequence IS30 with integrated transposon  (intracellular)
   Genes: MetaCyc_GJAO_4984_MONOMER or MetaCyc_GJAO_137_MONOMER or MetaCyc_GJAO_450_MONOMER or MetaCyc_GJAO_1118_MONOMER or MetaCyc_GJAO_1274_MONOMER or MetaCyc_GJAO_3130_MONOMER or MetaCyc_GJAO_3357_MONOMER or MetaCyc_GJAO_4278_MONOMER

871. MNXR2850_i, EC 5.3.1.12
   D-galacturonate ⇌ D-tagaturonate  (intracellular)
   Genes: MetaCyc_GJAO_3508_MONOMER

872. MNXR61951_i, EC 2.4.1.-
   H(+) + dTDP + alpha-D-FucNAc4-(1->4)-beta-D-ManNAcA-(1->4)-D-GlcNAc-undecaprenyl diphosphate ⇌ beta-D-ManNAcA-(1->4)-alpha-D-GlcNAc-1-diphospho-ditrans,octacis-undecaprenol + dTDP-4-acetamido-4,6-dideoxy-D-galactose  (intracellular)
   Genes: MetaCyc_GJAO_4243_MONOMER

873. MNXR58824_i, EC 2.7.1.167
   H(+) + D-glycero-beta-D-manno-heptose 1,7-bisphosphate + ADP ⇌ D-glycero-D-manno-heptose 7-phosphate + ATP  (intracellular)
   Genes: MetaCyc_GJAO_3466_MONOMER

874. D-glycero-beta-D-manno-heptose-7-phosphate aldose-ketose-isomerase (MNXR19002_i), EC 5.3.1.28
   sedoheptulose 7-phosphate(2-) ⇌ D-glycero-D-manno-heptose 7-phosphate  (intracellular)
   Genes: MetaCyc_GJAO_229_MONOMER

875. MNXR9565_i, EC 1.14.11.34
   H(+) + H2O + guanidine + (S)-1-pyrroline-5-carboxylate ⇌ H(+) + N(omega)-hydroxyarginine  (intracellular)

876. MNXR21669_i, EC 4.2.1.-
   H2O + 5-chloro-4-hydroxy-2-oxopentanoate ⇌ 5-chloro-5-deoxy-D-ribonate  (intracellular)
   Genes: MetaCyc_GJAO_4222_MONOMER

877. MNXR24231_i, EC 5.1.1.-, 5.1.1.n1
   L-alanyl-D-glutamate ⇌ L-alanyl-L-glutamate  (intracellular)
   Genes: MetaCyc_GJAO_1566_MONOMER

878. D-ribose pyranase (MNXR17944_i), EC 5.-.-.-, 5.4.99.-, 5.5.1.n1
   beta-D-ribopyranose ⇌ beta-D-ribose  (intracellular)
   Genes: MetaCyc_GJAO_4201_MONOMER

879. MNXR9339_i, EC 3.1.3.73
   H2O + adenosylcobalamin 5'-phosphate ⇌ adenosylcobalamin + phosphate  (intracellular)
   Genes: MetaCyc_GJAO_553_MONOMER

880. MNXR61727_i, EC 3.2.1.8
   H2O + a (1→4)-β-D-xylan ⇌ xylotetraose  (intracellular)
   Genes: MetaCyc_GJAO_4172_MONOMER

881. MNXR61705_i, EC 3.2.1.37
   H2O + xylotetraose ⇌ beta-D-xylose  (intracellular)
   Genes: MetaCyc_GJAO_2356_MONOMER

882. MNXR24190_i, EC 6.5.1.-
   a 3' half-tRNA molecule with a hydroxyl on its 5' end ⇌ a ligated tRNA  (intracellular)
   Genes: MetaCyc_GJAO_152_MONOMER

883. ATP:D-hexose 6-phosphotransferase (MNXR11794_i), EC 2.7.1.1
   H(+) + D-hexose 6-phosphate + ADP ⇌ D-hexose + ATP  (intracellular)
   Genes: MetaCyc_GJAO_2663_MONOMER

884. MNXR21150_i
   CoA + VC0771-MONOMER ⇌ CPLX-7944 + adenosine 3',5'-bisphosphate  (intracellular)
   Genes: MetaCyc_GJAO_4166_MONOMER

885. MNXR20334_i
   CoA + an apo aryl-carrier protein + APO-ENTB ⇌ ENTB-CPLX + a holo aryl-carrier protein + adenosine 3',5'-bisphosphate  (intracellular)
   Genes: MetaCyc_GJAO_4166_MONOMER

886. Adenosine 3',5'-bisphosphate 3'-phosphohydrolase (MNXR965_i), EC 3.1.3.7
   H2O + adenosine 3',5'-bisphosphate ⇌ AMP + phosphate  (intracellular)
   Genes: MetaCyc_GJAO_4729_MONOMER

887. MNXR19655_i, EC 3.1.22.4
   DNA combined with exogenous DNA to form a recombinational junction ⇌ resolution of recombinational junction formation of two intact strands  (intracellular)
   Genes: MetaCyc_GJAO_1043_MONOMER or MetaCyc_GJAO_1279_MONOMER or MetaCyc_GJAO_1451_MONOMER or MetaCyc_GJAO_2050_MONOMER or MetaCyc_GJAO_2603_MONOMER

888. MNXR62919_i, EC 3.1.3.27
   H2O + phosphatidylglycerophosphate (1-octadecenoyl(9Z), 2-palmitoyl) ⇌ phosphate + 1-18:1-2-16:0-phosphatidylglycerol  (intracellular)
   Genes: MetaCyc_GJAO_365_MONOMER or MetaCyc_GJAO_1518_MONOMER

889. MNXR62102_i, EC 2.5.1.17
   ATP + cob(I)yrinate a,c-diamide ⇌ adenosylcob(III)yrinate a,c-diamide + triphosphate(4-)  (intracellular)
   Genes: MetaCyc_GJAO_1508_MONOMER

890. MNXR24217_i, EC 3.2.1.-
   a peptidoglycan polymer ⇌ a peptidoglycan polymer with GlcNAc end + a peptidoglycan polymer with 1,6-anhydromuropeptide end  (intracellular)
   Genes: MetaCyc_GJAO_220_MONOMER or MetaCyc_GJAO_3070_MONOMER or MetaCyc_GJAO_3188_MONOMER or MetaCyc_GJAO_4880_MONOMER

891. MNXR56429_i, EC 3.1.3.3
   H(+) + serine zwitterion + phosphate ⇌ H(+) + O-phosphonatooxyserine(2-) + H2O  (intracellular)
   Genes: MetaCyc_GJAO_4874_MONOMER

892. MNXR62122_i, EC 2.7.1.16
   H(+) + L-xylulose 5-phosphate(2-) + ADP ⇌ L(or D)-ribulose + ATP  (intracellular)
   Genes: MetaCyc_GJAO_65_MONOMER

893. MNXR5448_i, EC 2.7.1.16
   H(+) + ADP + L-ribulose 5-phosphate(2-) ⇌ ATP + L-ribulose  (intracellular)

894. MNXR5440_i, EC 5.3.1.4
   L-ribulose ⇌ L-arabinopyranose  (intracellular)
   Genes: MetaCyc_GJAO_64_MONOMER

895. MNXR61895_i, EC 4.2.1.-
   H2O + crotonobetainyl-CoA ⇌ L-carnitinyl-CoA  (intracellular)
   Genes: MetaCyc_GJAO_38_MONOMER

896. MNXR62606_i, EC 3.1.1.29
   H2O + Asn-tRNA(Asn) ⇌ 2 H(+) + L-asparagine zwitterion + tRNA(Asn)  (intracellular)
   Genes: MetaCyc_GJAO_1369_MONOMER

897. MNXR38070_i, EC 3.1.6.2
   H2O + 3-β-hydroxyandrost-5-en-17-one 3-sulfate ⇌ 3 H(+) + dehydroepiandrosterone + sulfate  (intracellular)
   Genes: MetaCyc_GJAO_20_MONOMER

898. MNXR19703_i, EC 3.1.6.4
   H(+) + [chondroitin]-N-acetyl-galactosamine + sulfate ⇌ [chondroitin]-6-O-sulfo-N-acetylgalactosamine + H2O  (intracellular)
   Genes: MetaCyc_GJAO_3545_MONOMER

899. MNXR21566_i, EC 3.1.6.4
   H(+) + [keratan]-galactose + sulfate ⇌ [keratan]-galactose 6'-sulfate + H2O  (intracellular)
   Genes: MetaCyc_GJAO_3545_MONOMER

900. aryl-sulfate sulfohydrolase (MNXR59230_i), EC 3.1.6.1
   H(+) + phenol + sulfate ⇌ aryl sulfate + H2O  (intracellular)
   Genes: MetaCyc_GJAO_20_MONOMER or MetaCyc_GJAO_4135_MONOMER

901. Arylsulfate:phenol sulfotransferase (MNXR59435_i), EC 2.8.2.22
   aryl sulfate + phenol ⇌ aryl sulfate + phenol  (intracellular)
   Genes: MetaCyc_GJAO_3453_MONOMER

902. MNXR63871_i
   ADP + single-stranded DNA + phosphate ⇌ a supercoiled duplex DNA + ATP  (intracellular)
   Genes: MetaCyc_GJAO_4934_MONOMER or MetaCyc_GJAO_781_MONOMER or MetaCyc_GJAO_2611_MONOMER or MetaCyc_GJAO_2710_MONOMER or MetaCyc_GJAO_4058_MONOMER or MetaCyc_GJAO_4276_MONOMER or MetaCyc_GJAO_4544_MONOMER or MetaCyc_GJAO_4778_MONOMER or MetaCyc_GJAO_4832_MONOMER

903. MNXR62091_i
   2 H(+) + (E)-cinnamoyl-CoA(4-) ⇌ 3-phenylpropionyl-CoA  (intracellular)

904. MNXR61838_i, EC 5.99.1.3
   ATP + double-stranded DNA ⇌ a negatively supercoiled DNA + ADP + phosphate  (intracellular)
   Genes: MetaCyc_GJAO_2454_MONOMER or MetaCyc_GJAO_4153_MONOMER

905. MNXR20040_i, EC 5.99.1.2
   a negatively supercoiled DNA ⇌ a relaxed DNA  (intracellular)
   Genes: MetaCyc_GJAO_1512_MONOMER or MetaCyc_GJAO_1948_MONOMER or MetaCyc_GJAO_3430_MONOMER or MetaCyc_GJAO_3444_MONOMER or MetaCyc_GJAO_3681_MONOMER

906. MNXR20567_i, EC 2.7.1.59
   H(+) + N-acetyl-D-glucosamine 6-phosphate + ADP ⇌ N-acetyl-beta-D-glucosamine + ATP  (intracellular)
   Genes: MetaCyc_GJAO_1248_MONOMER

907. MNXR63890_i, EC 3.2.1.52
   N-acetyl-beta-D-glucosamine + 1,6-anhydro-N-acetyl-beta-muramate ⇌ N-acetyl-β-D-glucosamine(anhydrous)-N-acetylmuramate + H2O  (intracellular)
   Genes: MetaCyc_GJAO_1236_MONOMER

908. MNXR24228_i, EC 3.5.1.28
   GlcNAc-1,6-anhMurNAc-L-Ala-γ-D-Glu-DAP-D-Ala + H2O ⇌ N-acetyl-β-D-glucosamine(anhydrous)-N-acetylmuramate + L-alanyl-gamma-D-glutamyl-meso-diaminopimelate-D-alanine  (intracellular)
   Genes: MetaCyc_GJAO_115_MONOMER or MetaCyc_GJAO_2707_MONOMER or MetaCyc_GJAO_3070_MONOMER or MetaCyc_GJAO_3197_MONOMER or MetaCyc_GJAO_4676_MONOMER

909. MNXR56026_i, EC 6.3.2.-
   H(+) + UDP-N-acetylmuramoyl-L-alanyl-D-gamma-glutamyl-meso-2,6-diaminoheptanedioate(4-) + ADP + phosphate ⇌ ATP + UDP-N-acetyl-alpha-D-muramate + L-Ala-D-Glu-meso-A2pm  (intracellular)
   Genes: MetaCyc_GJAO_4743_MONOMER

910. MNXR61712_i, EC 3.2.1.52
   an N-acetyl-β-D-hexosaminide + H2O ⇌ an N-acetyl-β-D-hexosamine + A  (intracellular)
   Genes: MetaCyc_GJAO_1236_MONOMER

911. MNXR37949_i, EC 3.2.1.177
   H2O + xylan ⇌ alpha-D-xylose  (intracellular)
   Genes: MetaCyc_GJAO_4070_MONOMER

912. MNXR62415_i, EC 3.2.1.52
   H2O + an N-acetyl-D-galactosalaminyl-[glycoprotein] ⇌ Polysaccharide + N-acetyl-beta-D-galactosamine  (intracellular)
   Genes: MetaCyc_GJAO_1236_MONOMER

913. MNXR63869_i, EC 3.9.1.-
   GMP(3-) + N(alpha)-acetyl-L-lysine methyl ester ⇌ N(epsilon)-(5'-guanylyl)-N(alpha)-acetyl-L-lysine methyl ester + H2O  (intracellular)
   Genes: MetaCyc_GJAO_1232_MONOMER

914. MNXR63873_i, EC 2.7.7.-
   single-stranded DNA ⇌ a short RNA Segment  (intracellular)
   Genes: MetaCyc_GJAO_3480_MONOMER or MetaCyc_GJAO_4050_MONOMER

915. MNXR2316_i, EC 6.3.3.2
   (6R)-5,10-methenyltetrahydrofolate + ADP + phosphate ⇌ (6S)-5-formyltetrahydrofolate(2-) + ATP  (intracellular)
   Genes: MetaCyc_GJAO_3279_MONOMER

916. MNXR49336_i, EC 5.2.1.8
   peptidylproline (ω = 180) ⇌ peptidylproline (ω = 0)  (intracellular)
   Genes: MetaCyc_GJAO_29_MONOMER or MetaCyc_GJAO_57_MONOMER or MetaCyc_GJAO_388_MONOMER or MetaCyc_GJAO_472_MONOMER or MetaCyc_GJAO_3732_MONOMER or MetaCyc_GJAO_3734_MONOMER or MetaCyc_GJAO_3749_MONOMER or MetaCyc_GJAO_4226_MONOMER or MetaCyc_GJAO_4721_MONOMER

917. MNXR24139_i, EC 3.2.2.23
   an AP(apurinic or apyrimidinic) site created by glycosylic bond cleavage ⇌ a damaged DNA (purine or pyrimidine)  (intracellular)
   Genes: MetaCyc_GJAO_4024_MONOMER

918. MNXR61487_i, EC 2.1.1.63
   a DNA containing 6-O-methylguanine + peptidyl-cysteine ⇌ DNA (without 6-O-methylguanine) + a protein-S-methyl-L-cysteine  (intracellular)
   Genes: MetaCyc_GJAO_1576_MONOMER or MetaCyc_GJAO_2436_MONOMER

919. MNXR63326_i
   H2O + 1D-myo-inositol (2) monophosphate ⇌ myo-inositol + phosphate  (intracellular)

920. MNXR62244_i, EC 3.1.3.25
   myo-inositol + phosphate ⇌ 1D-myo-inositol (5)-monophosphate + H2O  (intracellular)
   Genes: MetaCyc_GJAO_1086_MONOMER

921. MNXR58022_i, EC 3.1.3.25
   H2O + 1D-myo-inositol 6-phosphate(2-) ⇌ myo-inositol + phosphate  (intracellular)
   Genes: MetaCyc_GJAO_1086_MONOMER

922. MNXR37344_i, EC 3.1.3.25
   H2O + myo-inositol monophosphate ⇌ myo-inositol + phosphate  (intracellular)
   Genes: MetaCyc_GJAO_1086_MONOMER

923. MNXR23552_i
   (Z)-but-2-ene-1,2,3-tricarboxylate ⇌ trans-2-methylaconitate  (intracellular)

924. MNXR19648_i, EC 3.1.21.2
   an AP(apurinic or apyrimidinic) site created by glycosylic bond cleavage ⇌ AP site removed from DNA  (intracellular)
   Genes: MetaCyc_GJAO_2382_MONOMER

925. beta-Lactamhydrolase (MNXR37040_i), EC 3.5.2.6
   beta-lactam + H2O ⇌ a substituted β-amino acid  (intracellular)
   Genes: MetaCyc_GJAO_4659_MONOMER

926. MNXR49853_i, EC 3.4.-.-
   H2O + peptidoglycan D-alanyl-DAP crosslink ⇌ peptidoglycan tetrapeptide, glycan chain 1 + peptidoglycan tetrapeptide, glycan chain 2  (intracellular)
   Genes: MetaCyc_GJAO_2358_MONOMER

927. MNXR61867_i, EC 2.7.1.55
   H(+) + D-allose-6-phosphate + ADP ⇌ ATP + beta-D-allose  (intracellular)
   Genes: MetaCyc_GJAO_4593_MONOMER

928. BIOMASS_REACTION
   glycine + L-tyrosine zwitterion + L-aspartate(1-) + L-lysinium(1+) + L-threonine zwitterion + L-isoleucine zwitterion + L-leucine zwitterion + L-valine zwitterion + L-argininium(1+) + L-asparagine zwitterion + glutamate(1-) + L-glutamine zwitterion + L-proline + L-histidine zwitterion + L-alanine zwitterion + L-serine + L-cysteine zwitterion + L-methionine zwitterion + L-phenylalanine + L-tryptophan zwitterion + AMP + GMP(3-) + CMP + UMP(2-) + dAMP + dGMP(2-) + dCMP(2-) + dTMP + glycogen + ATP → ADP + phosphate + biomass  (biomass)

929. MNXR19827_i, EC 3.4.11.-, 3.4.11.2, 3.4.21.-
   polypeptide ⇌ 2 polypeptide  (intracellular)
   Genes: MetaCyc_GJAO_170_MONOMER or MetaCyc_GJAO_3015_MONOMER or MetaCyc_GJAO_3634_MONOMER or MetaCyc_GJAO_3635_MONOMER

930. MNXR20341_i, EC 3.6.1.11
   H2O + long chain polyphosphate ⇌ long chain polyphosphate + phosphate  (intracellular)
   Genes: MetaCyc_GJAO_2815_MONOMER

931. MNXR20651_i, EC 2.7.4.1
   ATP + long chain polyphosphate ⇌ long chain polyphosphate + ADP  (intracellular)
   Genes: MetaCyc_GJAO_2814_MONOMER